Transport, Inner Membrane in an organism or community that the file does not name (part 1 of 2)
Subsystem of SRR9221938.asm1 (Gibbons-Lab/2021_microbiome_course_data), a genome-scale metabolic model of an organism or community that the file does not name. It holds 170 reactions and 113 genes.
The model file names no subsystems; reactions are grouped by the subsystem or pathway that their identifiers have in BiGG, VMH, KEGG or MetaCyc, so a group may be only a fragment of its pathway.

1. 1,2 diacylglycerol transport via flipping (periplasm to cytoplasm, n-C14:0) (12DGR140tipp)
   1,2-Diacyl-sn-glycerol (ditetradecanoyl, n-C14:0) [periplasm] -> 1,2-Diacyl-sn-glycerol (ditetradecanoyl, n-C14:0) [cytosol]

2. 1,2 diacylglycerol transport via flipping (periplasm to cytoplasm, n-C14:1) (12DGR141tipp)
   1,2-Diacyl-sn-glycerol (ditetradec-7-enoyl, n-C14:1) [periplasm] -> 1,2-Diacyl-sn-glycerol (ditetradec-7-enoyl, n-C14:1) [cytosol]

3. 1,2 diacylglycerol transport via flipping (periplasm to cytoplasm, n-C16:0) (12DGR160tipp)
   1,2-Diacyl-sn-glycerol (dihexadecanoyl, n-C16:0) [periplasm] -> 1,2-Diacyl-sn-glycerol (dihexadecanoyl, n-C16:0) [cytosol]

4. 1,2 diacylglycerol transport via flipping (periplasm to cytoplasm, n-C18:0) (12DGR180tipp)
   1,2-Diacyl-sn-glycerol (dioctadecanoyl, n-C18:0) [periplasm] -> 1,2-Diacyl-sn-glycerol (dioctadecanoyl, n-C18:0) [cytosol]

5. 1,2 diacylglycerol transport via flipping (periplasm to cytoplasm, n-C18:1) (12DGR181tipp)
   1,2-Diacyl-sn-glycerol (dioctadec-11-enoyl, n-C18:1) [periplasm] -> 1,2-Diacyl-sn-glycerol (dioctadec-11-enoyl, n-C18:1) [cytosol]

6. 2 5 diketo D gluconate transport via proton symport  reversible  periplasm (25DKGLCNt2rpp)
   2,5-diketo-D-gluconate [periplasm] + H+ [periplasm] -> 2,5-diketo-D-gluconate [cytosol] + H+ [cytosol]

7. 2-Acyl-sn-glycero-3-phosphatidate (n-C14:1) transporter via facilitated diffusion (periplasm) (2AGPA141tipp)
   2-tetradec-7-enoyl-sn-glycerol 3-phosphate [periplasm] -> 2-tetradec-7-enoyl-sn-glycerol 3-phosphate [cytosol]

8. 2-Acyl-sn-glycero-3-phosphoethanolamine (n-C12:0) transporter via facilitated diffusion (periplasm) (2AGPE120tipp)
   2-Acyl-sn-glycero-3-phosphoethanolamine (n-C12:0) [periplasm] -> 2-Acyl-sn-glycero-3-phosphoethanolamine (n-C12:0) [cytosol]

9. 2-Acyl-sn-glycero-3-phosphoethanolamine (n-C14:0) transporter via facilitated diffusion (periplasm) (2AGPE140tipp)
   2-Acyl-sn-glycero-3-phosphoethanolamine (n-C14:0) [periplasm] -> 2-Acyl-sn-glycero-3-phosphoethanolamine (n-C14:0) [cytosol]

10. 2-Acyl-sn-glycero-3-phosphoethanolamine (n-C14:1) transporter via facilitated diffusion (periplasm) (2AGPE141tipp)
   2-Acyl-sn-glycero-3-phosphoethanolamine (n-C14:1) [periplasm] -> 2-Acyl-sn-glycero-3-phosphoethanolamine (n-C14:1) [cytosol]

11. 2-Acyl-sn-glycero-3-phosphoethanolamine (n-C16:0) transporter via facilitated diffusion (periplasm) (2AGPE160tipp)
   2-Acyl-sn-glycero-3-phosphoethanolamine (n-C16:0) [periplasm] -> 2-Acyl-sn-glycero-3-phosphoethanolamine (n-C16:0) [cytosol]

12. 2-Acyl-sn-glycero-3-phosphoethanolamine (n-C16:1) transporter via facilitated diffusion (periplasm) (2AGPE161tipp)
   2-Acyl-sn-glycero-3-phosphoethanolamine (n-C16:1) [periplasm] -> 2-Acyl-sn-glycero-3-phosphoethanolamine (n-C16:1) [cytosol]

13. 2-Acyl-sn-glycero-3-phosphoethanolamine (n-C18:0) transporter via facilitated diffusion (periplasm) (2AGPE180tipp)
   2-Acyl-sn-glycero-3-phosphoethanolamine (n-C18:0) [periplasm] -> 2-Acyl-sn-glycero-3-phosphoethanolamine (n-C18:0) [cytosol]

14. 2-Acyl-sn-glycero-3-phosphoethanolamine (n-C18:1) transporter via facilitated diffusion (periplasm) (2AGPE181tipp)
   2-Acyl-sn-glycero-3-phosphoethanolamine (n-C18:1) [periplasm] -> 2-Acyl-sn-glycero-3-phosphoethanolamine (n-C18:1) [cytosol]

15. Acetoacetate transport via proton symport  (periplasm) (ACACt2pp)
   Acetoacetate [periplasm] + H+ [periplasm] -> Acetoacetate [cytosol] + H+ [cytosol]
   Genes: k141_246_1

16. N-Acetyl-D-glucosamine transport via PEP:Pyr PTS  (periplasm) (ACGAptspp)
   N-Acetyl-D-glucosamine [periplasm] + Phosphoenolpyruvate [cytosol] -> N-Acetyl-D-glucosamine 6-phosphate [cytosol] + Pyruvate [cytosol]
   Genes: k141_166_2

17. Na+/Acetate symport (periplasm) (ACt4pp)
   Acetate [periplasm] + Sodium [periplasm] -> Acetate [cytosol] + Sodium [cytosol]
   Genes: k141_233_5

18. Acetate transport in via proton symport (ACt5pp)
   Acetate [periplasm] + 2 H+ [periplasm] -> Acetate [cytosol] + 2 H+ [cytosol]
   Genes: k141_197_14

19. Adenine transport via proton symport (reversible) (periplasm) (ADEt2rpp)
   Adenine [periplasm] + H+ [periplasm] -> Adenine [cytosol] + H+ [cytosol]
   Genes: k141_152_3 or k141_82_5

20. AEP transport via ABC system periplasm (AEPabcpp)
   2-Aminoethylphosphonate [periplasm] + ATP [cytosol] + H2O [cytosol] -> 2-Aminoethylphosphonate [cytosol] + ADP [cytosol] + H+ [cytosol] + Phosphate [cytosol]
   Genes: k141_163_21 or k141_66_1

21. D-alanyl-D-alanine (DalaDala) transport via ABC system (periplasm) (ALAALAabcpp)
   D-Alanyl-D-alanine [periplasm] + ATP [cytosol] + H2O [cytosol] -> ADP [cytosol] + D-Alanyl-D-alanine [cytosol] + H+ [cytosol] + Phosphate [cytosol]
   Genes: (k141_184_21 and k141_232_2 and k141_232_4 and k141_34_30) or (k141_139_51 and k141_144_13 and k141_144_14 and k141_184_18 and k141_61_10) or (k141_139_51 and k141_144_13 and k141_184_18 and k141_61_10 and k141_61_8) or (k141_139_51 and k141_184_18 and k141_232_2 and k141_61_10 and k141_61_8) or (k141_139_54 and k141_232_2 and k141_232_4 and k141_34_29 and k141_34_30) or (k141_144_10 and k141_144_13 and k141_221_5 and k141_61_10 and k141_61_8) or (k141_144_10 and k141_184_18 and k141_232_2 and k141_61_10 and k141_61_8) or (k141_232_2 and k141_232_4 and k141_34_29 and k141_34_30 and k141_73_3)

22. L-alanine transport via ABC system (periplasm) (ALAabcpp)
   L-Alanine [periplasm] + ATP [cytosol] + H2O [cytosol] -> ADP [cytosol] + L-Alanine [cytosol] + H+ [cytosol] + Phosphate [cytosol]
   Genes: (k141_149_24 and k141_149_25 and k141_149_27) or (k141_149_24 and k141_149_25 and k141_149_26 and k141_149_27)

23. L-alanine transport in via sodium symport (periplasm) (ALAt4pp)
   L-Alanine [periplasm] + Sodium [periplasm] -> L-Alanine [cytosol] + Sodium [cytosol]
   Genes: k141_239_11

24. L-arabinose transport via ABC system (periplasm) (ARBabcpp), EC 3.6.3.17
   L-Arabinose [periplasm] + ATP [cytosol] + H2O [cytosol] -> ADP [cytosol] + L-Arabinose [cytosol] + H+ [cytosol] + Phosphate [cytosol]
   Genes: k141_147_21 and k141_147_22

25. L-arginine transport via ABC system (periplasm) (ARGabcpp), EC 3.6.3.21
   L-Arginine [periplasm] + ATP [cytosol] + H2O [cytosol] -> ADP [cytosol] + L-Arginine [cytosol] + H+ [cytosol] + Phosphate [cytosol]
   Genes: k141_114_2 or k141_114_3 or (k141_114_2 and k141_114_3) or (k141_114_2 and k141_232_6) or (k141_114_3 and k141_232_5) or (k141_114_3 and k141_232_7) or (k141_232_5 and k141_232_6) or (k141_114_3 and k141_232_5 and k141_232_6)

26. Arginine/ornithine antiporter (periplasm) (ARGORNt7pp)
   L-Arginine [periplasm] + Ornithine [cytosol] <-> L-Arginine [cytosol] + Ornithine [periplasm]
   Genes: k141_195_51

27. Ornithine transport via ABC system (periplasm) (ORNabcpp), EC 3.6.3.21
   ATP [cytosol] + H2O [cytosol] + Ornithine [periplasm] -> ADP [cytosol] + H+ [cytosol] + Ornithine [cytosol] + Phosphate [cytosol]
   Genes: k141_114_2 or (k141_114_2 and k141_114_3) or (k141_114_2 and k141_232_6)

28. L-aspartate transport via ABC system (periplasm) (ASPabcpp), EC 3.6.3.21
   L-Aspartate [periplasm] + ATP [cytosol] + H2O [cytosol] -> ADP [cytosol] + L-Aspartate [cytosol] + H+ [cytosol] + Phosphate [cytosol]
   Genes: k141_232_7 or (k141_114_3 and k141_232_7) or (k141_232_6 and k141_232_7)

29. Aspartate transport via proton symport (2 H) (periplasm) (ASPt2_2pp)
   L-Aspartate [periplasm] + 2 H+ [periplasm] -> L-Aspartate [cytosol] + 2 H+ [cytosol]
   Genes: k141_197_14

30. L-aspartate transport in via proton symport (periplasm) (ASPt2pp)
   L-Aspartate [periplasm] + H+ [periplasm] -> L-Aspartate [cytosol] + H+ [cytosol]
   Genes: k141_197_14

31. Transport of (r)-3-hydroxybutanoate [extraorganism-cytosol](passive) (BHBtpp)
   (R)-3-Hydroxybutanoate [periplasm] + H+ [periplasm] -> (R)-3-Hydroxybutanoate [cytosol] + H+ [cytosol]
   Genes: k141_214_9

32. Butyrate transport via proton symport, reversible (periplasm) (BUTt2rpp)
   Butyrate (n-C4:0) [periplasm] + H+ [periplasm] -> Butyrate (n-C4:0) [cytosol] + H+ [cytosol]
   Genes: k141_246_1

33. Benzyl alcohol transport in via proton symport (periplasm) (BZALCt2pp)
   Benzyl alcohol [periplasm] + H+ [periplasm] -> Benzyl alcohol [cytosol] + H+ [cytosol]

34. Calcium transport via ABC system (periplasm) (CA2abcpp), EC 3.6.3.8
   ATP [cytosol] + Calcium [periplasm] + H2O [cytosol] -> ADP [cytosol] + Calcium [cytosol] + H+ [cytosol] + Phosphate [cytosol]
   Genes: k141_119_6 or k141_12_1

35. Lysine/Cadaverine antiporter (periplasm) (CADVtpp)
   1,5-Diaminopentane [cytosol] + H+ [periplasm] + L-Lysine [periplasm] -> 1,5-Diaminopentane [periplasm] + H+ [cytosol] + L-Lysine [cytosol]

36. Cadmium (Cd+2) transport out via proton antiport (periplasm) (CD2t4pp)
   Cadmium [cytosol] + H+ [periplasm] + Potassium [periplasm] -> Cadmium [periplasm] + H+ [cytosol] + Potassium [cytosol]
   Genes: k141_82_10

37. Cellobiose transport via PEPPyr PTS (CELBpts)
   Cellobiose [extracellular space] + Phosphoenolpyruvate [cytosol] -> 6-Phospho-beta-D-glucosyl-(1,4)-D-glucose [cytosol] + Pyruvate [cytosol]
   Genes: k141_166_2

38. L-Cysteinylglycine (Cys-Gly) transport via ABC system (periplasm) (CGLYabcpp)
   ATP [cytosol] + Cys Gly [periplasm] + H2O [cytosol] -> ADP [cytosol] + Cys Gly [cytosol] + H+ [cytosol] + Phosphate [cytosol]
   Genes: (k141_139_51 and k141_144_13 and k141_144_14 and k141_184_18 and k141_61_10) or (k141_139_51 and k141_144_13 and k141_184_18 and k141_61_10 and k141_61_8) or (k141_139_51 and k141_184_18 and k141_232_2 and k141_61_10 and k141_61_8) or (k141_144_10 and k141_144_13 and k141_221_5 and k141_61_10 and k141_61_8) or (k141_144_10 and k141_184_18 and k141_232_2 and k141_61_10 and k141_61_8)

39. Choline transport via ABC system (periplasm) (CHLabcpp)
   ATP [cytosol] + Choline [periplasm] + H2O [cytosol] -> ADP [cytosol] + Choline [cytosol] + H+ [cytosol] + Phosphate [cytosol]
   Genes: (k141_167_70 and k141_167_71) or (k141_167_71 and k141_69_4) or (k141_167_70 and k141_69_4 and k141_69_5)

40. Chitobiose transport via PEP:Pyr PTS (periplasm) (CHTBSptspp)
   N,N'-diacetylchitobiose [periplasm] + Phosphoenolpyruvate [cytosol] -> Diacetylchitobiose-6-phosphate [cytosol] + Pyruvate [cytosol]
   Genes: k141_166_2

41. Cinnamic acid transport  diffusion  periplasm (CINNMtpp)
   Trans-Cinnamate [cytosol] <-> Trans-Cinnamate [periplasm]

42. Citrate transport via sodium symport  periplasm (CITt4pp_1)
   Citrate [periplasm] + Sodium [periplasm] -> Citrate [cytosol] + Sodium [cytosol]
   Genes: k141_95_3

43. Citrate proton symport periplasm (CITt_kt)
   Citrate [periplasm] + H+ [periplasm] -> Citrate [cytosol] + H+ [cytosol]
   Genes: k141_25_32

44. Citrate transport periplasm (CITtupp)
   Citrate [periplasm] -> Citrate [cytosol]
   Genes: k141_95_3

45. CO2 transporter via diffusion (periplasm) (CO2tpp)
   CO2 [periplasm] <-> CO2 [cytosol]
   Genes: none (spontaneous)

46. Cobalt transport out via proton antiporter (periplasm) (COBALTt4pp)
   Co2+ [cytosol] + H+ [periplasm] + Potassium [periplasm] -> Co2+ [periplasm] + H+ [cytosol] + Potassium [cytosol]
   Genes: k141_82_10

47. Copper transport via ABC system (periplasm) (CUabcpp), EC 3.6.3.4
   ATP [cytosol] + Copper [periplasm] + H2O [cytosol] -> ADP [cytosol] + Copper [cytosol] + H+ [cytosol] + Phosphate [cytosol]
   Genes: k141_139_18 or (k141_76_4 and k141_76_5 and k141_76_6)

48. Co transport via diffusion (periplasm to cytosol) (Cotpp)
   Carbon monoxide [periplasm] <-> Carbon monoxide [cytosol]
   Genes: none (spontaneous)

49. D-alanine transport via ABC peptide transporter (DALAabcpp)
   D-Alanine [periplasm] + ATP [cytosol] + H2O [cytosol] -> ADP [cytosol] + D-Alanine [cytosol] + H+ [cytosol] + Phosphate [cytosol]
   Genes: k141_149_24 and k141_149_25 and k141_149_26 and k141_149_27

50. Ethanolamine transport in via proton symport (ETHAt2pp)
   Ethanolamine [periplasm] + H+ [periplasm] -> Ethanolamine [cytosol] + H+ [cytosol]
   Genes: k141_146_10

51. Fatty-acid--CoA ligase (butanoate transport via vectoral Co-A coupling) (FACOAL40t2pp)
   ATP [cytosol] + Butyrate (n-C4:0) [periplasm] + CoA [cytosol] + H+ [periplasm] -> AMP [cytosol] + Butanoyl-CoA [cytosol] + H+ [cytosol] + Diphosphate [cytosol]
   Genes: k141_216_1

52. Iron (III) transport via ABC system (GTP) (periplasm) (FE3Gabcpp)
   Iron (Fe3+) [periplasm] + GTP [cytosol] + H2O [cytosol] -> Iron (Fe3+) [cytosol] + GDP [cytosol] + H+ [cytosol] + Phosphate [cytosol]
   Genes: k141_127_2

53. Enterochelin transport2 via ABC system periplasm (FEENTER2tpp)
   ATP [cytosol] + Enterochelin [cytosol] + H2O [cytosol] -> ADP [cytosol] + Enterochelin [periplasm] + H+ [cytosol] + Phosphate [cytosol]
   Genes: k141_107_1

54. Formamide transport (FOAMtrpp)
   Formamide [cytosol] <-> Formamide [periplasm]

55. Fumarate transport via proton symport (2 H) (periplasm) (FUMt2_2pp)
   Fumarate [periplasm] + 2 H+ [periplasm] -> Fumarate [cytosol] + 2 H+ [cytosol]
   Genes: k141_197_14

56. D-galacturonate transport via proton symport, reversible (periplasm) (GALURt2rpp)
   D-Galacturonate [periplasm] + H+ [periplasm] -> D-Galacturonate [cytosol] + H+ [cytosol]
   Genes: k141_239_29 and k141_239_30

57. D-galactose transport via ABC system (periplasm) (GALabcpp), EC 3.6.3.17
   ATP [cytosol] + D-Galactose [periplasm] + H2O [cytosol] -> ADP [cytosol] + D-Galactose [cytosol] + H+ [cytosol] + Phosphate [cytosol]
   Genes: k141_147_22 or k141_95_15 or (k141_147_21 and k141_147_22) or (k141_147_22 and k141_95_15) or (k141_204_19 and k141_95_15) or (k141_204_61 and k141_228_40) or (k141_228_8 and k141_95_15) or (k141_62_20 and k141_95_15)

58. D-glucuronate transport via proton symport, reversible (periplasm) (GLCURt2rpp)
   D-Glucuronate [periplasm] + H+ [periplasm] -> D-Glucuronate [cytosol] + H+ [cytosol]
   Genes: k141_239_29 and k141_239_30

59. D-glucose transport via ABC system (periplasm) (GLCabcpp), EC 3.6.3.17
   ATP [cytosol] + D-Glucose [periplasm] + H2O [cytosol] -> ADP [cytosol] + D-Glucose [cytosol] + H+ [cytosol] + Phosphate [cytosol]
   Genes: k141_147_22 or (k141_147_21 and k141_147_22) or (k141_147_22 and k141_95_15) or (k141_228_8 and k141_95_15) or (k141_230_1 and k141_53_49)

60. D-glucose transport via PEP:Pyr PTS (periplasm) (GLCptspp)
   D-Glucose [periplasm] + Phosphoenolpyruvate [cytosol] -> D-Glucose 6-phosphate [cytosol] + Pyruvate [cytosol]
   Genes: k141_166_2 or (k141_80_27 and k141_80_28) or (k141_166_2 and k141_80_27 and k141_80_28)

61. L-glutamine transport via ABC system (periplasm) (GLNabcpp), EC 3.6.3.21
   ATP [cytosol] + L-Glutamine [periplasm] + H2O [cytosol] -> ADP [cytosol] + L-Glutamine [cytosol] + H+ [cytosol] + Phosphate [cytosol]
   Genes: (k141_114_2 and k141_114_3) or (k141_114_3 and k141_232_7)

62. L-glutamate transport via ABC system (periplasm) (GLUabcpp), EC 3.6.3.21
   ATP [cytosol] + L-Glutamate [periplasm] + H2O [cytosol] -> ADP [cytosol] + L-Glutamate [cytosol] + H+ [cytosol] + Phosphate [cytosol]
   Genes: k141_232_7 or (k141_114_3 and k141_232_7) or (k141_232_6 and k141_232_7)

63. L-glutamate transport via proton symport, reversible (periplasm) (GLUt2rpp)
   L-Glutamate [periplasm] + H+ [periplasm] -> L-Glutamate [cytosol] + H+ [cytosol]
   Genes: k141_197_14 or k141_239_30

64. Na+/glutamate symport (periplasm) (GLUt4pp)
   L-Glutamate [periplasm] + Sodium [periplasm] -> L-Glutamate [cytosol] + Sodium [cytosol]
   Genes: k141_239_30

65. Sn-Glycerol 3-phosphate transport via ABC system (periplasm) (GLYC3Pabcpp), EC 3.6.3.20
   ATP [cytosol] + Glycerol 3-phosphate [periplasm] + H2O [cytosol] -> ADP [cytosol] + Glycerol 3-phosphate [cytosol] + H+ [cytosol] + Phosphate [cytosol]
   Genes: (k141_230_1 and k141_45_3) or (k141_230_1 and k141_53_49) or (k141_230_1 and k141_45_3 and k141_45_4)

66. Glycerol transport via channel (periplasm) (GLYCtpp)
   Glycerol [cytosol] <-> Glycerol [periplasm]
   Genes: none (spontaneous)

67. Guanine transport in via proton symport (periplasm) (GUAt2pp)
   Guanine [periplasm] + H+ [periplasm] -> Guanine [cytosol] + H+ [cytosol]
   Genes: k141_152_3 or k141_82_5

68. Guanine transport via diffusion (periplasm) (GUAtpp)
   Guanine [periplasm] <-> Guanine [cytosol]
   Genes: k141_152_3 or k141_82_5

69. H2O transport via diffusion (periplasm) (H2Otpp)
   H2O [periplasm] <-> H2O [cytosol]
   Genes: none (spontaneous)

70. Hydrogen transport diffusion (periplasm) (H2tpp)
   Hydrogen [periplasm] <-> Hydrogen [cytosol]
   Genes: (k141_56_12 and k141_56_9) (can also be spontaneous)

71. S 3 Hydroxyacetylthio acid transport diffusion C40   periplasm (HAT40tpp)
   3 Hydroxy 4 acetylthiobutanoic acid [periplasm] <-> 3 Hydroxy 4 acetylthiobutanoic acid [cytosol]

72. Hexanoate transport via proton symport, reversible (periplasm) (HEXt2rpp)
   H+ [periplasm] + Hexanoate (n-C6:0) [periplasm] -> H+ [cytosol] + Hexanoate (n-C6:0) [cytosol]
   Genes: k141_246_1

73. Mercury  Hg2  transport via diffusion  periplasm to cytoplasm (HG2tppi)
   Mercury charged 2 [periplasm] -> Mercury charged 2 [cytosol]

74. H+/K+ gastric/non-gastric P-ATPase and ABC ATPase (periplasm) (HKtpp), EC 3.6.3.10, 3.6.3.12
   ATP [cytosol] + H2O [cytosol] + Potassium [periplasm] -> ADP [cytosol] + H+ [periplasm] + Potassium [cytosol] + Phosphate [cytosol]
   Genes: k141_197_54 and k141_197_55 and k141_197_56

75. Hypoxanthine transport in via proton symport (periplasm) (HXANt2pp)
   H+ [periplasm] + Hypoxanthine [periplasm] -> H+ [cytosol] + Hypoxanthine [cytosol]
   Genes: k141_82_5

76. Hypoxanthine transport (periplasm) (HYXNtpp)
   Hypoxanthine [periplasm] <-> Hypoxanthine [cytosol]
   Genes: k141_82_5

77. Citrate transport via sodium symport  periplasm (ICITt4pp)
   Isocitrate [periplasm] + Sodium [periplasm] -> Isocitrate [cytosol] + Sodium [cytosol]
   Genes: k141_95_3

78. Isocitrate transport in via proton symport (ICITt_kt)
   H+ [periplasm] + Isocitrate [periplasm] -> H+ [cytosol] + Isocitrate [cytosol]
   Genes: k141_25_32

79. Isocitrate transport periplasm (ICITtupp)
   Isocitrate [periplasm] -> Isocitrate [cytosol]
   Genes: k141_95_3

80. Lactose transport via proton aniport (periplasm) (LCTSt3ipp)
   H+ [periplasm] + Lactose [cytosol] -> H+ [cytosol] + Lactose [periplasm]

81. L-leucine transport via ABC system (periplasm) (LEUabcpp)
   ATP [cytosol] + H2O [cytosol] + L-Leucine [periplasm] -> ADP [cytosol] + H+ [cytosol] + L-Leucine [cytosol] + Phosphate [cytosol]
   Genes: (k141_114_3 and k141_232_7) or (k141_149_24 and k141_149_25 and k141_149_27) or (k141_149_24 and k141_149_25 and k141_149_26 and k141_149_27)

82. L-leucine reversible transport via proton symport (periplasm) (LEUt2rpp)
   H+ [periplasm] + L-Leucine [periplasm] -> H+ [cytosol] + L-Leucine [cytosol]
   Genes: k141_55_22

83. D-Malate transport via proton symport (2 H) (periplasm) (MALDt2_2pp)
   2 H+ [periplasm] + D-Malate [periplasm] -> 2 H+ [cytosol] + D-Malate [cytosol]
   Genes: k141_197_14

84. Maltohexaose transport via ABC system (periplasm) (MALTHXabcpp)
   ATP [cytosol] + H2O [cytosol] + Maltohexaose [periplasm] -> ADP [cytosol] + H+ [cytosol] + Maltohexaose [cytosol] + Phosphate [cytosol]
   Genes: k141_230_1 or (k141_230_1 and k141_45_3) or (k141_230_1 and k141_45_4)

85. Malate transport via proton symport (2 H) (periplasm) (MALt2_2pp)
   2 H+ [periplasm] + L-Malate [periplasm] -> 2 H+ [cytosol] + L-Malate [cytosol]
   Genes: k141_197_14 or k141_79_19

86. Melibiose transport in via symport (periplasm) (MELIBt2pp)
   H+ [periplasm] + Melibiose [periplasm] -> H+ [cytosol] + Melibiose [cytosol]
   Genes: k141_247_6

87. Methanol reversible transport via diffusion (periplasm) (MEOHtrpp)
   Methanol [periplasm] <-> Methanol [cytosol]
   Genes: none (spontaneous)

88. D-methionine transport via ABC system (periplasm) (METDabcpp)
   ATP [cytosol] + H2O [cytosol] + D-Methionine [periplasm] -> ADP [cytosol] + H+ [cytosol] + D-Methionine [cytosol] + Phosphate [cytosol]
   Genes: (k141_178_13 and k141_51_9) or (k141_178_13 and k141_178_14 and k141_51_7) or (k141_178_13 and k141_51_7 and k141_51_9)

89. L-methionine transport via ABC system (periplasm) (METabcpp)
   ATP [cytosol] + H2O [cytosol] + L-Methionine [periplasm] -> ADP [cytosol] + H+ [cytosol] + L-Methionine [cytosol] + Phosphate [cytosol]
   Genes: (k141_114_3 and k141_232_7) or (k141_178_13 and k141_51_9) or (k141_178_13 and k141_178_14 and k141_51_7) or (k141_178_13 and k141_51_7 and k141_51_9)

90. Nitrogen exchange, diffusion (periplasm) (N2trpp)
   Nitrogen [periplasm] <-> Nitrogen [cytosol]

91. Ammonia transport out via proton antiport (NH4t3pp)
   H+ [periplasm] + Ammonium [cytosol] -> H+ [cytosol] + Ammonium [periplasm]
   Genes: k141_175_25

92. Nickel transport out via antiport (periplasm) (NI2t4pp)
   H+ [periplasm] + Potassium [periplasm] + Nickel [cytosol] -> H+ [cytosol] + Potassium [cytosol] + Nickel [periplasm]
   Genes: k141_82_10